One subsystem of Lactobacillus sp. UMNPBX19 (Tjmoutinho/Lactobacillus), a genome-scale metabolic model of Lactobacillus sp. UMNPBX19: 9 reactions and 10 genes.
The model file names no subsystems; reactions are grouped by the subsystem or pathway that their identifiers have in BiGG, VMH, KEGG or MetaCyc, so a group may be only a fragment of its pathway.

1. ATP:(R)-mevalonate 5-phosphotransferase, EC 2.7.1.36
   ATP + Mevalonic acid <-> ADP + H+ + 5-phosphomevalonate  (cytosol)
   Genes: 2042028_._3_._peg_._1944 or 2042028_._3_._peg_._388

2. ATP:(R)-5-phosphomevalonate phosphotransferase, EC 2.7.4.2
   ATP + H+ + 5-phosphomevalonate <-> ADP + 5-diphosphomevalonate  (cytosol)
   Genes: 2042028_._3_._peg_._1942

3. ATP:(R)-5-diphosphomevalonate carboxy-lyase (adding ATP; isopentenyl-diphosphate-forming), EC 4.1.1.33
   ATP + 5-diphosphomevalonate -> ADP + Phosphate + CO2 + Isopentenyldiphosphate  (cytosol)
   Genes: 2042028_._3_._peg_._1943

4. trans,trans-Farnesyl-diphosphate:isopentenyl-diphosphate farnesyltranstransferase, EC 2.5.1.29
   Isopentenyldiphosphate + Farnesyldiphosphate -> PPi + H+ + Geranylgeranyl diphosphate  (cytosol)
   Genes: 2042028_._3_._peg_._31

5. Isopentenyl-diphosphate delta3-delta2-isomerase, EC 5.3.3.2
   Isopentenyldiphosphate <-> DMAPP  (cytosol)
   Genes: 2042028_._3_._peg_._1941

6. Dimethylallyl-diphosphate:isopentenyl-diphosphate, EC 2.5.1.1
   Isopentenyldiphosphate + DMAPP -> PPi + H+ + Geranyldiphosphate  (cytosol)
   Genes: 2042028_._3_._peg_._547

7. Geranyl-diphosphate:isopentenyl-diphosphate geranyltrans-transferase, EC 2.5.1.10
   Isopentenyldiphosphate + Geranyldiphosphate -> PPi + H+ + Farnesyldiphosphate  (cytosol)
   Genes: 2042028_._3_._peg_._547 or 2042028_._3_._peg_._547

8. Undecaprenyl diphosphate synthase, EC 2.5.1.31
   8 Isopentenyldiphosphate + Farnesyldiphosphate <-> 8 PPi + 8 H+ + Bactoprenyl diphosphate  (cytosol)
   Genes: 2042028_._3_._peg_._1782

9. (R)-Mevalonate:NAD+ oxidoreductase (CoA-acetylating), EC 1.1.1.88
   2 NAD + CoA + Mevalonic acid <-> 2 NADH + 2 H+ + HMG-CoA  (cytosol)
   Genes: 2042028_._3_._peg_._1616 or 2042028_._3_._peg_._1845

Subsystem: Terpenoid backbone biosynthesis